One subsystem of HalomonasmodelV3 (EnuhBlaise/Halomonas-elongata-Genome-Scale-Model), a genome-scale metabolic model of Halomonas: 37 reactions and 59 genes.
The model file names no subsystems; reactions are grouped by the subsystem or pathway that their identifiers have in BiGG, VMH, KEGG or MetaCyc, so a group may be only a fragment of its pathway.

1. ATP synthase (four protons for one ATP) (periplasm), EC 3.6.3.14
   ADP [cytosol] + Phosphate [cytosol] + 4 H+ [periplasm] → ATP [cytosol] + 3 H+ [cytosol] + H2O [cytosol]
   Genes: (fig_2745_489_peg_2457 and fig_2745_489_peg_2458 and fig_2745_489_peg_2459 and fig_2745_489_peg_2462 and fig_2745_489_peg_2463) or (fig_2745_489_peg_2457 and fig_2745_489_peg_2458 and fig_2745_489_peg_2459 and fig_2745_489_peg_2461 and fig_2745_489_peg_2462 and fig_2745_489_peg_2463) or (fig_2745_489_peg_2456 and fig_2745_489_peg_2457 and fig_2745_489_peg_2458 and fig_2745_489_peg_2459 and fig_2745_489_peg_2460 and fig_2745_489_peg_2461 and fig_2745_489_peg_2462 and fig_2745_489_peg_2463)

2. Cytochrome oxidase bd (ubiquinol-8: 2 protons) (periplasm)
   2 H+ [cytosol] + 0.5 O2 [cytosol] + Ubiquinol-8 [cytosol] → H2O [cytosol] + Ubiquinone-8 [cytosol] + 2 H+ [periplasm]
   Genes: fig_2745_489_peg_2176 and fig_2745_489_peg_2177

3. Cytochrome oxidase bo3 (ubiquinol-8: 2.5 protons)
   2.5 H+ [cytosol] + 0.5 O2 [cytosol] + Ubiquinol-8 [cytosol] → H2O [cytosol] + Ubiquinone-8 [cytosol] + 2.5 H+ [extracellular space]
   Genes: fig_2745_489_peg_539 and fig_2745_489_peg_540 and fig_2745_489_peg_541 and fig_2745_489_peg_542

4. Cytochrome oxidase bo3 (ubiquinol-8: 4 protons) (periplasm)
   4 H+ [cytosol] + 0.5 O2 [cytosol] + Ubiquinol-8 [cytosol] → H2O [cytosol] + Ubiquinone-8 [cytosol] + 4 H+ [periplasm]
   Genes: fig_2745_489_peg_542 or (fig_2745_489_peg_539 and fig_2745_489_peg_540) or (fig_2745_489_peg_539 and fig_2745_489_peg_540 and fig_2745_489_peg_541) or (fig_2745_489_peg_539 and fig_2745_489_peg_540 and fig_2745_489_peg_542) or (fig_2745_489_peg_539 and fig_2745_489_peg_540 and fig_2745_489_peg_541 and fig_2745_489_peg_542)

5. Glycerol-3-phosphate dehydrogenase (ubiquinone-8)
   Glycerol 3-phosphate + Ubiquinone-8 → Dihydroxyacetone phosphate + Ubiquinol-8  (cytosol)
   Genes: fig_2745_489_peg_1843 or fig_2745_489_peg_3898

6. Glucose dehydrogenase (ubiquinone-8 as acceptor) (periplasm)
   Ubiquinone-8 [cytosol] + D-Glucose [periplasm] + H2O [periplasm] → Ubiquinol-8 [cytosol] + D-Gluconate [periplasm] + H+ [periplasm]
   Genes: fig_2745_489_peg_1136 or fig_2745_489_peg_341

7. L-Lactate dehydrogenase (ubiquinone), EC 1.1.2.3
   L-Lactate + Ubiquinone-8 → Pyruvate + Ubiquinol-8  (cytosol)
   Genes: fig_2745_489_peg_2612 or fig_2745_489_peg_3733

8. NADH dehydrogenase (ubiquinone-8 )
   H+ + NADH + Ubiquinone-8 → NAD+ + Ubiquinol-8  (cytosol)
   Genes: fig_2745_489_peg_2318 or fig_2745_489_peg_3192

9. NADPH Quinone Reductase (Ubiquinone-8)
   H+ + NADPH + Ubiquinone-8 → NADP+ + Ubiquinol-8  (cytosol)
   Genes: fig_2745_489_peg_1525 or fig_2745_489_peg_2826 or fig_2745_489_peg_3528

10. NAD transhydrogenase, EC 1.6.1.3
   NAD+ + NADPH → NADH + NADP+  (cytosol)
   Genes: fig_2745_489_peg_2271 and fig_2745_489_peg_2272

11. Nitrate reductase (Ubiquinol-8)
   2 H+ [cytosol] + Nitrate [cytosol] + Ubiquinol-8 [cytosol] → H2O [cytosol] + Nitrite [cytosol] + Ubiquinone-8 [cytosol] + 2 H+ [extracellular space]
   Genes: fig_2745_489_peg_1590 and fig_2745_489_peg_1591 and fig_2745_489_peg_1592 and fig_2745_489_peg_1593

12. Nitrite Reductase (NADH), EC 1.7.1.4
   5 H+ + 3 NADH + Nitrite → 2 H2O + 3 NAD+ + Ammonium  (cytosol)
   Genes: fig_2745_489_peg_3993 or fig_2745_489_peg_435 or (fig_2745_489_peg_433 and fig_2745_489_peg_434)

13. Nitrate reductase (Ubiquinol-8) (periplasm)
   2 H+ [cytosol] + Nitrate [cytosol] + Ubiquinol-8 [cytosol] → H2O [cytosol] + Nitrite [cytosol] + Ubiquinone-8 [cytosol] + 2 H+ [periplasm]
   Genes: (fig_2745_489_peg_1590 and fig_2745_489_peg_1591 and fig_2745_489_peg_1592) or (fig_2745_489_peg_1590 and fig_2745_489_peg_1592 and fig_2745_489_peg_1593) or (fig_2745_489_peg_1590 and fig_2745_489_peg_1591 and fig_2745_489_peg_1592 and fig_2745_489_peg_1593)

14. QRr
   H+ + NADPH + Ubiquinone → NADP+ + Ubiquinol  (cytosol)
   Genes: fig_2745_489_peg_3742

15. Succinate dehyrdogenase
   FADH2 + Ubiquinone-8 → FAD + Ubiquinol-8  (cytosol)
   Genes: fig_2745_489_peg_1301

16. Succinate dehydrogenase (irreversible)
   Ubiquinone-8 + Succinate → Fumarate + Ubiquinol-8  (cytosol)
   Genes: fig_2745_489_peg_1301 or (fig_2745_489_peg_1302 and fig_2745_489_peg_1303 and fig_2745_489_peg_1304 and fig_2745_489_peg_1305)

17. NAD(P) transhydrogenase, EC 1.6.1.1
   NADH [cytosol] + NADP+ [cytosol] + 2 H+ [extracellular space] → 2 H+ [cytosol] + NAD+ [cytosol] + NADPH [cytosol]
   Genes: fig_2745_489_peg_2271 and fig_2745_489_peg_2272

18. NAD(P) transhydrogenase (periplasm), EC 1.6.1.1
   NADH [cytosol] + NADP+ [cytosol] + 2 H+ [periplasm] → 2 H+ [cytosol] + NAD+ [cytosol] + NADPH [cytosol]
   Genes: fig_2745_489_peg_2271 and fig_2745_489_peg_2272

19. Thioredoxin reductase (NADPH), EC 1.8.1.9
   H+ + NADPH + Oxidized thioredoxin → NADP+ + Reduced thioredoxin  (cytosol)
   Genes: fig_2745_489_peg_1819 or fig_2745_489_peg_2902 or fig_2745_489_peg_3443 or (fig_2745_489_peg_2902 and fig_2745_489_peg_3443) or (fig_2745_489_peg_3443 and fig_2745_489_peg_3851)

20. CYO1b
   0.5 O2 + 2 Ferrocytochrome c C42H53FeN8O6S2 → H2O + 2 Ferricytochrome c  (cytosol)
   Genes: (fig_2745_489_peg_784 and fig_2745_489_peg_786 and fig_2745_489_peg_787) or (fig_2745_489_peg_2123 and fig_2745_489_peg_2124 and fig_2745_489_peg_2125 and fig_2745_489_peg_2126) or (fig_2745_489_peg_784 and fig_2745_489_peg_785 and fig_2745_489_peg_786 and fig_2745_489_peg_787)

21. CYO1 KT
   2 H+ [cytosol] + Ubiquinol-8 [cytosol] + 2 Ferricytochrome c [cytosol] → Ubiquinone-8 [cytosol] + 2 H+ [periplasm] + 2 Ferrocytochrome c C42H53FeN8O6S2 [cytosol]
   Genes: fig_2745_489_peg_1421 and fig_2745_489_peg_1422 and fig_2745_489_peg_1423

22. Cytochrome oxidase bd (menaquinol-8: 2 protons) (periplasm)
   2 H+ [cytosol] + Menaquinol 8 [cytosol] + 0.5 O2 [cytosol] → H2O [cytosol] + Menaquinone 8 [cytosol] + 2 H+ [periplasm]
   Genes: fig_2745_489_peg_2174 and fig_2745_489_peg_2962

23. Glycerol-3-phosphate dehydrogenase (menaquinone-8)
   Glycerol 3-phosphate + Menaquinone 8 → Dihydroxyacetone phosphate + Menaquinol 8  (cytosol)
   Genes: fig_2745_489_peg_3898

24. Nitrate reductase (Menaquinol-8)
   2 H+ [cytosol] + Menaquinol 8 [cytosol] + Nitrate [cytosol] → H2O [cytosol] + Menaquinone 8 [cytosol] + Nitrite [cytosol] + 2 H+ [extracellular space]
   Genes: fig_2745_489_peg_1590 and fig_2745_489_peg_1591 and fig_2745_489_peg_1592 and fig_2745_489_peg_1593

25. L-Lactate dehydrogenase (menaquinone), EC 1.1.2.3
   L-Lactate + Menaquinone 8 → Menaquinol 8 + Pyruvate  (cytosol)
   Genes: fig_2745_489_peg_2612 or fig_2745_489_peg_3733

26. Nitrate reductase (Menaquinol-8) (periplasm)
   2 H+ [cytosol] + Menaquinol 8 [cytosol] + Nitrate [cytosol] → H2O [cytosol] + Menaquinone 8 [cytosol] + Nitrite [cytosol] + 2 H+ [periplasm]
   Genes: (fig_2745_489_peg_1590 and fig_2745_489_peg_1591 and fig_2745_489_peg_1592) or (fig_2745_489_peg_1590 and fig_2745_489_peg_1592 and fig_2745_489_peg_1593) or (fig_2745_489_peg_1590 and fig_2745_489_peg_1591 and fig_2745_489_peg_1592 and fig_2745_489_peg_1593)

27. NADH dehydrogenase (menaquinone-8 & 0 protons)
   H+ + Menaquinone 8 + NADH → Menaquinol 8 + NAD+  (cytosol)
   Genes: fig_2745_489_peg_2044 or fig_2745_489_peg_2318 or fig_2745_489_peg_3192

28. NADH dehydrogenase (menaquinone-8 & 2 protons), EC 1.6.5.3
   3 H+ [cytosol] + Menaquinone 8 [cytosol] + NADH [cytosol] → Menaquinol 8 [cytosol] + NAD+ [cytosol] + 2 H+ [extracellular space]
   Genes: fig_2745_489_peg_3192

29. NADPH Quinone Reductase (Menaquinone-8)
   H+ + Menaquinone 8 + NADPH → Menaquinol 8 + NADP+  (cytosol)
   Genes: fig_2745_489_peg_2044 or fig_2745_489_peg_2826 or fig_2745_489_peg_3528

30. Dimethyl sulfoxide reductase (Demethylmenaquinol 8)
   2-Demethylmenaquinol 8 [cytosol] + Dimethyl sulfoxide [extracellular space] → 2-Demethylmenaquinone 8 [cytosol] + Dimethyl sulfide [extracellular space] + H2O [extracellular space]

31. Glycerol-3-phosphate dehydrogenase (demethylmenaquinone-8), EC 1.1.99.5
   2-Demethylmenaquinone 8 + Glycerol 3-phosphate → 2-Demethylmenaquinol 8 + Dihydroxyacetone phosphate  (cytosol)
   Genes: fig_2745_489_peg_3898

32. Dimethyl sulfoxide reductase (Demethylmenaquinol 8) (periplasm)
   2-Demethylmenaquinol 8 [cytosol] + Dimethyl sulfoxide [periplasm] → 2-Demethylmenaquinone 8 [cytosol] + Dimethyl sulfide [periplasm] + H2O [periplasm]

33. NADH dehydrogenase (demethylmenaquinone-8 & 2.8 protons), EC 1.6.5.3
   2-Demethylmenaquinone 8 [cytosol] + 3.8 H+ [cytosol] + NADH [cytosol] → 2-Demethylmenaquinol 8 [cytosol] + NAD+ [cytosol] + 2.8 H+ [extracellular space]
   Genes: fig_2745_489_peg_3192

34. Tetrathionate Dehydrogenase Demethylmenaquinol 8 periplasm
   2-Demethylmenaquinol 8 [cytosol] + Tetrathionate [periplasm] → 2-Demethylmenaquinone 8 [cytosol] + 2 H+ [periplasm] + 2 Thiosulfate [periplasm]

35. NADH dehydrogenase (demethylmenaquinone-8 & 0 protons)
   2-Demethylmenaquinone 8 + H+ + NADH → 2-Demethylmenaquinol 8 + NAD+  (cytosol)
   Genes: fig_2745_489_peg_2318 or fig_2745_489_peg_3192

36. Trimethylamine N-oxide reductase (demethylmenaquinol 8) (periplasm)
   2-Demethylmenaquinol 8 [cytosol] + H+ [periplasm] + Trimethylamine N-oxide [periplasm] → 2-Demethylmenaquinone 8 [cytosol] + H2O [periplasm] + Trimethylamine [periplasm]

37. NADPH Quinone Reductase (2-Demethylmenaquinone-8)
   2-Demethylmenaquinone 8 + H+ + NADPH → 2-Demethylmenaquinol 8 + NADP+  (cytosol)
   Genes: fig_2745_489_peg_2826 or fig_2745_489_peg_3528

Subsystem: Oxidative Phosphorylation